P2_D4 (Mvgnu/glyclact): Nucleotide Salvage Pathway
Organism: an organism or community that the file does not name
146 reactions and 119 genes.
The model file names no subsystems; reactions are grouped by the subsystem or pathway that their identifiers have in BiGG, VMH, KEGG or MetaCyc, so a group may be only a fragment of its pathway.

1. 2',3'-cyclic-nucleotide phosphodiesterase (UMP) (periplasm), EC 3.1.4.16
   2',3'-Cyclic UMP + H2O → 3 UMP + H+  (periplasm)
   Genes: EOLJMFIJ_03750

2. 3'-nucleotidase (UMP) (periplasm), EC 3.1.3.6
   3 UMP + H2O → Phosphate + Uridine  (periplasm)
   Genes: EOLJMFIJ_01715 or EOLJMFIJ_03750

3. 2',3'-cyclic-nucleotide phosphodiesterase (CMP) (periplasm), EC 3.1.4.16
   2',3'-Cyclic CMP + H2O → 3 CMP + H+  (periplasm)
   Genes: EOLJMFIJ_03750

4. 3'-nucleotidase (CMP) (periplasm), EC 3.1.3.6
   3 CMP + H2O → Cytidine + Phosphate  (periplasm)
   Genes: EOLJMFIJ_01715 or EOLJMFIJ_03750 or EOLJMFIJ_04418

5. 2',3'-cyclic-nucleotide phosphodiesterase (AMP) (periplasm), EC 3.1.4.16
   2',3'-Cyclic AMP + H2O → 3 AMP + H+  (periplasm)
   Genes: EOLJMFIJ_03750

6. 3'-nucleotidase (AMP) (periplasm), EC 3.1.3.6
   3 AMP + H2O → Adenosine + Phosphate  (periplasm)
   Genes: EOLJMFIJ_01715 or EOLJMFIJ_03750 or EOLJMFIJ_04418

7. 2',3'-cyclic-nucleotide phosphodiesterase (GMP) (periplasm), EC 3.1.4.16
   2',3'-Cyclic GMP + H2O → Guanosine 3 phosphate + H+  (periplasm)
   Genes: EOLJMFIJ_03750

8. 3'-nucleotidase (GMP) (periplasm), EC 3.1.3.6
   Guanosine 3 phosphate + H2O → Guanosine + Phosphate  (periplasm)
   Genes: EOLJMFIJ_01715 or EOLJMFIJ_03750

9. Adenylate kinase, EC 2.7.4.3
   AMP + ATP ⇌ 2 ADP  (cytosol)
   Genes: EOLJMFIJ_01822

10. Adentylate kinase (GTP), EC 2.7.4.10, 2.7.4.4
   AMP + GTP ⇌ ADP + GDP  (cytosol)
   Genes: EOLJMFIJ_01822

11. Adenylate cyclase, EC 4.6.1.1
   ATP → CAMP + Diphosphate  (cytosol)
   Genes: EOLJMFIJ_00251 or EOLJMFIJ_03194 or EOLJMFIJ_04608 or EOLJMFIJ_04812

12. 3',5'-cyclic-nucleotide phosphodiesterase, EC 3.1.4.17, 3.1.4.53
   CAMP + H2O → AMP + H+  (cytosol)
   Genes: EOLJMFIJ_00264 or EOLJMFIJ_03214 or EOLJMFIJ_04305

13. ADPribose diphosphatase, EC 3.6.1.13
   ADPribose + H2O → AMP + 2 H+ + Alpha-D-Ribose 5-phosphate  (cytosol)
   Genes: EOLJMFIJ_00262 or EOLJMFIJ_03525

14. AMP nucleosidase, EC 3.2.2.4
   AMP + H2O → Adenine + Alpha-D-Ribose 5-phosphate  (cytosol)
   Genes: EOLJMFIJ_01934

15. Adenine deaminase, EC 3.5.4.2
   Adenine + H2O + H+ → Hypoxanthine + Ammonium  (cytosol)
   Genes: EOLJMFIJ_01445

16. Hypoxanthine phosphoribosyltransferase (Hypoxanthine), EC 2.4.2.8
   Hypoxanthine + 5-Phospho-alpha-D-ribose 1-diphosphate → IMP + Diphosphate  (cytosol)
   Genes: EOLJMFIJ_01666 or EOLJMFIJ_02865

17. 5'-nucleotidase (IMP), EC 3.1.3.5, 3.1.3.99
   H2O + IMP → Inosine + Phosphate  (cytosol)
   Genes: EOLJMFIJ_03523 or EOLJMFIJ_04418

18. Insosine kinase, EC 2.7.1.73
   ATP + Inosine → ADP + H+ + IMP  (cytosol)
   Genes: EOLJMFIJ_01824

19. Purine-nucleoside phosphorylase (Inosine), EC 2.4.2.1, 2.4.2.15
   Inosine + Phosphate ⇌ Hypoxanthine + Alpha-D-Ribose 1-phosphate  (cytosol)
   Genes: EOLJMFIJ_02720 or EOLJMFIJ_03777

20. Purine-nucleoside phosphorylase (Deoxyinosine), EC 2.4.2.1, 2.4.2.4
   Deoxyinosine + Phosphate ⇌ 2-Deoxy-D-ribose 1-phosphate + Hypoxanthine  (cytosol)
   Genes: EOLJMFIJ_02720 or EOLJMFIJ_03777

21. Deoxyuridine phosphorylase, EC 2.4.2.1, 2.4.2.2, 2.4.2.3, 2.4.2.4
   Deoxyuridine + Phosphate ⇌ 2-Deoxy-D-ribose 1-phosphate + Uracil  (cytosol)
   Genes: EOLJMFIJ_02718 or EOLJMFIJ_02720

22. Purine-nucleoside phosphorylase (Deoxyadenosine), EC 2.4.2.1
   Deoxyadenosine + Phosphate ⇌ 2-Deoxy-D-ribose 1-phosphate + Adenine  (cytosol)
   Genes: EOLJMFIJ_02720

23. Purine-nucleoside phosphorylase (Deoxyguanosine), EC 2.4.2.1, 2.4.2.4
   Deoxyguanosine + Phosphate ⇌ 2-Deoxy-D-ribose 1-phosphate + Guanine  (cytosol)
   Genes: EOLJMFIJ_02720 or EOLJMFIJ_03777

24. Thymidine phosphorylase, EC 2.4.2.2, 2.4.2.4
   Phosphate + Thymidine ⇌ 2-Deoxy-D-ribose 1-phosphate + Thymine  (cytosol)
   Genes: EOLJMFIJ_02718

25. Guanine deaminase, EC 3.5.4.3
   Guanine + H2O + H+ → Ammonium + Xanthine  (cytosol)
   Genes: EOLJMFIJ_00789 or EOLJMFIJ_03652

26. Purine-nucleoside phosphorylase (Xanthosine), EC 2.4.2.-, 2.4.2.1
   Phosphate + Xanthosine ⇌ Alpha-D-Ribose 1-phosphate + Xanthine  (cytosol)
   Genes: EOLJMFIJ_03777

27. Purine-nucleoside phosphorylase (Adenosine), EC 2.4.2.1
   Adenosine + Phosphate ⇌ Adenine + Alpha-D-Ribose 1-phosphate  (cytosol)
   Genes: EOLJMFIJ_02720

28. Adenine phosphoribosyltransferase, EC 2.4.2.7, 2.4.2.8
   Adenine + 5-Phospho-alpha-D-ribose 1-diphosphate → AMP + Diphosphate  (cytosol)
   Genes: EOLJMFIJ_01816

29. Purine-nucleoside phosphorylase (Guanosine), EC 2.4.2.1, 2.4.2.15
   Guanosine + Phosphate ⇌ Guanine + Alpha-D-Ribose 1-phosphate  (cytosol)
   Genes: EOLJMFIJ_02720 or EOLJMFIJ_03777

30. Guanine phosphoribosyltransferase, EC 2.4.2.22, 2.4.2.7, 2.4.2.8
   Guanine + 5-Phospho-alpha-D-ribose 1-diphosphate → GMP + Diphosphate  (cytosol)
   Genes: EOLJMFIJ_01666 or EOLJMFIJ_02865

31. Guanylate kinase (GMP:ATP), EC 2.7.4.8
   ATP + GMP ⇌ ADP + GDP  (cytosol)
   Genes: EOLJMFIJ_02579

32. 5'-nucleotidase (GMP), EC 3.1.3.5
   GMP + H2O → Guanosine + Phosphate  (cytosol)
   Genes: EOLJMFIJ_03329 or EOLJMFIJ_03523 or EOLJMFIJ_04418

33. Guanosine kinase, EC 2.7.1.73
   ATP + Guanosine → ADP + GMP + H+  (cytosol)
   Genes: EOLJMFIJ_01824

34. Pyrimidine-nucleoside phosphorylase (uracil), EC 2.4.2.2, 2.4.2.3
   Phosphate + Uridine ⇌ Alpha-D-Ribose 1-phosphate + Uracil  (cytosol)
   Genes: EOLJMFIJ_04588

35. Pyrimidine oxygenase
   H+ + NADH + O2 + Uracil → NAD+ + Ureidoacrylate peracid  (cytosol)
   Genes: EOLJMFIJ_00826 or (EOLJMFIJ_00826 and EOLJMFIJ_00831)

36. Peroxyureidoacrylate hydrolase, EC 3.5.1.110
   H2O + Ureidoacrylate peracid → Carbamate + H+ + Peroxyaminoacrylate  (cytosol)
   Genes: EOLJMFIJ_00830

37. Carbamate deaminase, EC 3.5.1.110, 4.2.1.104
   Carbamate + 2 H+ → CO2 + Ammonium  (cytosol)
   Genes: none (spontaneous)

38. Peroxyaminoacrylate reductase
   NADH + Peroxyaminoacrylate → 3-Aminoacrylate + H2O + NAD+  (cytosol)
   Genes: EOLJMFIJ_00829

39. 3-aminoacrylate hydrolase, EC 3.5.1.-
   3-Aminoacrylate + H2O + H+ → Malonate semialdehyde + Ammonium  (cytosol)
   Genes: EOLJMFIJ_00828

40. Uracil phosphoribosyltransferase, EC 2.4.2.9
   5-Phospho-alpha-D-ribose 1-diphosphate + Uracil → Diphosphate + UMP  (cytosol)
   Genes: EOLJMFIJ_03829

41. 5'-nucleotidase (UMP), EC 3.1.3.5
   H2O + UMP → Phosphate + Uridine  (cytosol)
   Genes: EOLJMFIJ_02709 or EOLJMFIJ_03329 or EOLJMFIJ_04418

42. Uridine kinase  ATPUridine, EC 2.7.1.213, 2.7.1.48
   ATP + Uridine → ADP + H+ + UMP  (cytosol)
   Genes: EOLJMFIJ_01481

43. UMP kinase, EC 2.7.4.14, 2.7.4.22, 2.7.4.4
   ATP + UMP ⇌ ADP + UDP  (cytosol)
   Genes: EOLJMFIJ_00698 or EOLJMFIJ_02903

44. Uridine kinase (GTP:Uridine), EC 2.7.1.48
   GTP + Uridine → GDP + H+ + UMP  (cytosol)
   Genes: EOLJMFIJ_01481

45. Xanthine dehydrogenase, EC 1.17.1.4
   H2O + NAD+ + Xanthine → H+ + NADH + Urate  (cytosol)
   Genes: EOLJMFIJ_00784

46. Xanthine phosphoribosyltransferase, EC 2.4.2.22, 2.4.2.8
   5-Phospho-alpha-D-ribose 1-diphosphate + Xanthine → Diphosphate + Xanthosine 5'-phosphate  (cytosol)
   Genes: EOLJMFIJ_01666

47. 5'-nucleotidase (XMP), EC 3.1.3.5
   H2O + Xanthosine 5'-phosphate → Phosphate + Xanthosine  (cytosol)
   Genes: EOLJMFIJ_04418

48. Ap4A synthetase, EC 2.7.7
   2 ATP + H+ → P1,P4-Bis(5'-adenosyl) tetraphosphate + Diphosphate  (cytosol)
   Genes: EOLJMFIJ_00395

49. Ap4A hydrolase, EC 3.6.1.41
   P1,P4-Bis(5'-adenosyl) tetraphosphate + H2O → 2 ADP + 2 H+  (cytosol)
   Genes: EOLJMFIJ_02169 or EOLJMFIJ_02785

50. ATP amine hydrolysis (spontaneous), EC 3.5.4.17, 3.5.4.18
   ATP + H2O + H+ → ITP + Ammonium  (cytosol)
   Genes: none (spontaneous)

51. Adentylate kinase (ITP)
   AMP + ITP ⇌ ADP + IDP  (cytosol)
   Genes: EOLJMFIJ_01822

52. Nucleoside-triphosphatase (ITP), EC 3.6.1.5
   H2O + ITP → H+ + IDP + Phosphate  (cytosol)
   Genes: EOLJMFIJ_02738 or EOLJMFIJ_04703

53. Nucleoside triphosphate pyrophosphorylase (itp), EC 3.6.1.-, 3.6.1.8, 3.6.1.9
   H2O + ITP → H+ + IMP + Diphosphate  (cytosol)
   Genes: EOLJMFIJ_00331

54. Cytosine deaminase, EC 3.5.4.1
   Cytosine + H2O + H+ → Ammonium + Uracil  (cytosol)
   Genes: EOLJMFIJ_03542 or EOLJMFIJ_03904 or EOLJMFIJ_04220

55. Cytidylate kinase (CMP), EC 2.7.4.14, 2.7.4.25
   ATP + CMP ⇌ ADP + CDP  (cytosol)
   Genes: EOLJMFIJ_00698

56. CDP phosphohydrolase, EC 3.6.1.5, 3.6.1.6
   CDP + H2O → CMP + H+ + Phosphate  (cytosol)
   Genes: EOLJMFIJ_02548

57. Nucleoside-diphosphate kinase (ATP:CDP), EC 2.7.4.6
   ATP + CDP ⇌ ADP + CTP  (cytosol)
   Genes: EOLJMFIJ_01822 or EOLJMFIJ_03870

58. Nucleoside-triphosphatase (CTP), EC 3.6.1.15, 3.6.1.5
   CTP + H2O → CDP + H+ + Phosphate  (cytosol)
   Genes: EOLJMFIJ_02575 or EOLJMFIJ_04703

59. Pyruvate kinase(4), EC 2.7.1.40
   CDP + H+ + Phosphoenolpyruvate → CTP + Pyruvate  (cytosol)
   Genes: EOLJMFIJ_02150

60. Nucleoside triphosphate pyrophosphorylase (ctp), EC 3.6.1.65, 3.6.1.8, 3.6.1.9
   CTP + H2O → CMP + H+ + Diphosphate  (cytosol)
   Genes: EOLJMFIJ_00902 or EOLJMFIJ_04440

61. Ribonucleoside triphosphate reductase  CTP, EC 1.17.4.2
   CTP + Reduced thioredoxin → DCTP + H2O + Oxidized thioredoxin  (cytosol)
   Genes: EOLJMFIJ_04236

62. DCTP deaminase, EC 3.5.4.13
   DCTP + H2O + H+ → DUTP + Ammonium  (cytosol)
   Genes: EOLJMFIJ_01482

63. DUTP diphosphatase, EC 3.6.1.-, 3.6.1.23, 3.6.1.9
   DUTP + H2O → DUMP + H+ + Diphosphate  (cytosol)
   Genes: EOLJMFIJ_02572 or EOLJMFIJ_04207

64. 5'-nucleotidase (dUMP), EC 3.1.3.5, 3.1.3.89
   DUMP + H2O → Deoxyuridine + Phosphate  (cytosol)
   Genes: EOLJMFIJ_01310 or EOLJMFIJ_02709 or EOLJMFIJ_04418

65. Deoxyuridine kinase (ATP:Deoxyuridine), EC 2.7.1.145, 2.7.1.21
   ATP + Deoxyuridine → ADP + DUMP + H+  (cytosol)
   Genes: EOLJMFIJ_02273

66. Thymidylate synthase, EC 2.1.1.45
   DUMP + 5,10-Methylenetetrahydrofolate → 7,8-Dihydrofolate + DTMP  (cytosol)
   Genes: EOLJMFIJ_00455

67. DTMP kinase, EC 2.7.4.12, 2.7.4.13, 2.7.4.9
   ATP + DTMP ⇌ ADP + DTDP  (cytosol)
   Genes: EOLJMFIJ_04003

68. Nucleoside-diphosphate kinase (ATP:dTDP), EC 2.7.4.6
   ATP + DTDP ⇌ ADP + DTTP  (cytosol)
   Genes: EOLJMFIJ_01822 or EOLJMFIJ_03870

69. Nucleoside triphosphate pyrophosphorylase (dttp), EC 3.6.1.19, 3.6.1.9
   DTTP + H2O → DTMP + H+ + Diphosphate  (cytosol)
   Genes: EOLJMFIJ_00029 or EOLJMFIJ_04207 or EOLJMFIJ_04440

70. 5'-nucleotidase (dTMP), EC 3.1.3.35, 3.1.3.5, 3.1.3.89
   DTMP + H2O → Phosphate + Thymidine  (cytosol)
   Genes: EOLJMFIJ_01310 or EOLJMFIJ_02709 or EOLJMFIJ_04418

71. Thymidine kinase (ATP:thymidine), EC 2.7.1.145, 2.7.1.21
   ATP + Thymidine → ADP + DTMP + H+  (cytosol)
   Genes: EOLJMFIJ_02273

72. RE2954
   DTDP + H+ + Phosphoenolpyruvate → DTTP + Pyruvate  (cytosol)
   Genes: EOLJMFIJ_02150

73. Uridylate kinase (dUMP), EC 2.7.4.13, 2.7.4.4, 2.7.4.9
   ATP + DUMP ⇌ ADP + DUDP  (cytosol)
   Genes: EOLJMFIJ_02903

74. Nucleoside-diphosphate kinase (ATP:dUDP), EC 2.7.4.6
   ATP + DUDP ⇌ ADP + DUTP  (cytosol)
   Genes: EOLJMFIJ_01822 or EOLJMFIJ_03870

75. Nucleoside-diphosphate kinase (ATP:dCDP), EC 2.7.4.6
   ATP + DCDP ⇌ ADP + DCTP  (cytosol)
   Genes: EOLJMFIJ_01822 or EOLJMFIJ_03870

76. Nucleoside triphosphate pyrophosphorylase (dctp), EC 3.6.1.12, 3.6.1.65, 3.6.1.9
   DCTP + H2O → DCMP + H+ + Diphosphate  (cytosol)
   Genes: EOLJMFIJ_00902 or EOLJMFIJ_04207 or EOLJMFIJ_04440

77. Cytidylate kinase (dCMP), EC 2.7.4.13, 2.7.4.14, 2.7.4.25
   ATP + DCMP ⇌ ADP + DCDP  (cytosol)
   Genes: EOLJMFIJ_00698

78. 5'-nucleotidase (dCMP), EC 3.1.3.5, 3.1.3.89
   DCMP + H2O → Deoxycytidine + Phosphate  (cytosol)
   Genes: EOLJMFIJ_01310 or EOLJMFIJ_04418

79. Deoxycytidine deaminase, EC 3.5.4.5
   Deoxycytidine + H2O + H+ → Deoxyuridine + Ammonium  (cytosol)
   Genes: EOLJMFIJ_01414

80. Ribonucleoside-triphosphate reductase (CTP) (flavodoxin)
   CTP + Flavodoxin (reduced) - obsolete → DCTP + Flavodoxin (oxidized) - obsolete + H2O  (cytosol)
   Genes: EOLJMFIJ_03709 or (EOLJMFIJ_00390 and EOLJMFIJ_03709) or (EOLJMFIJ_03338 and EOLJMFIJ_03709) or (EOLJMFIJ_00390 and EOLJMFIJ_03709 and EOLJMFIJ_03710 and EOLJMFIJ_04502) or (EOLJMFIJ_03338 and EOLJMFIJ_03709 and EOLJMFIJ_03710 and EOLJMFIJ_04502)

81. Ribonucleoside-diphosphate reductase (CDP), EC 1.17.4.1
   CDP + Reduced thioredoxin → DCDP + H2O + Oxidized thioredoxin  (cytosol)
   Genes: EOLJMFIJ_01837 or EOLJMFIJ_04236 or EOLJMFIJ_04631 or (EOLJMFIJ_01350 and EOLJMFIJ_01351) or (EOLJMFIJ_04237 and EOLJMFIJ_04238) or (EOLJMFIJ_01350 and EOLJMFIJ_01351 and EOLJMFIJ_03928) or (EOLJMFIJ_01350 and EOLJMFIJ_01351 and EOLJMFIJ_04631)

82. Ribonucleoside-diphosphate reductase (CDP) (glutaredoxin)
   CDP + Glutaredoxin (reduced) → DCDP + Glutaredoxin (oxidized) + H2O  (cytosol)
   Genes: EOLJMFIJ_04238 or (EOLJMFIJ_00619 and EOLJMFIJ_04238) or (EOLJMFIJ_01033 and EOLJMFIJ_04238) or (EOLJMFIJ_02544 and EOLJMFIJ_04238) or (EOLJMFIJ_04237 and EOLJMFIJ_04238) or (EOLJMFIJ_00619 and EOLJMFIJ_04237 and EOLJMFIJ_04238) or (EOLJMFIJ_01033 and EOLJMFIJ_04237 and EOLJMFIJ_04238) or (EOLJMFIJ_02544 and EOLJMFIJ_04237 and EOLJMFIJ_04238)

83. Diguanylate cyclase
   2 GTP → Cyclic diguanosine monophosphate + 2 Diphosphate  (cytosol)
   Genes: EOLJMFIJ_00069 or EOLJMFIJ_00191 or EOLJMFIJ_00192 or EOLJMFIJ_01107 or EOLJMFIJ_01174 or EOLJMFIJ_01693 or EOLJMFIJ_01717 or EOLJMFIJ_02026 or EOLJMFIJ_02373 or EOLJMFIJ_02410 or EOLJMFIJ_02745 or EOLJMFIJ_03080 or EOLJMFIJ_03518 or EOLJMFIJ_03580 or EOLJMFIJ_04051 or EOLJMFIJ_04749

84. GTP amine hydrolysis (spontaneous)
   GTP + H2O + H+ → Ammonium + XTP  (cytosol)
   Genes: none (spontaneous)

85. Nucleoside triphosphate pyrophosphorylase (xtp), EC 3.6.1.-, 3.6.1.66
   H2O + XTP → H+ + Diphosphate + Xanthosine 5'-phosphate  (cytosol)
   Genes: EOLJMFIJ_00331

86. Guanylate cyclase, EC 4.6.1.1, 4.6.1.2
   GTP → 3',5'-Cyclic GMP + Diphosphate  (cytosol)
   Genes: EOLJMFIJ_00011 or EOLJMFIJ_00025 or EOLJMFIJ_04048 or EOLJMFIJ_04131 or EOLJMFIJ_04749 or EOLJMFIJ_04812

87. 3',5'-cyclic-nucleotide phosphodiesterase, EC 3.1.4.17, 3.1.4.35
   3',5'-Cyclic GMP + H2O → GMP + H+  (cytosol)
   Genes: EOLJMFIJ_01480 or EOLJMFIJ_01800 or EOLJMFIJ_04047 or EOLJMFIJ_04305

88. Linear diguanylate phosphodiesterase
   5-Phosphoguanylyl(3->5)guanosine + H2O → 2 GMP + H+  (cytosol)
   Genes: EOLJMFIJ_02367

89. Nucleoside diphosphatase  GDP, EC 3.6.1.42, 3.6.1.5, 3.6.1.6
   GDP + H2O → GMP + H+ + Phosphate  (cytosol)
   Genes: EOLJMFIJ_02548 or EOLJMFIJ_04039

90. Nucleoside diphosphatase  UDP, EC 3.1.3.2, 3.6.1.5, 3.6.1.6, 3.6.1.9
   H2O + UDP → H+ + Phosphate + UMP  (cytosol)
   Genes: EOLJMFIJ_02548

91. Nucleoside-diphosphate kinase (ATP:GDP), EC 2.7.4.6
   ATP + GDP ⇌ ADP + GTP  (cytosol)
   Genes: EOLJMFIJ_01822 or EOLJMFIJ_03870

92. Nucleoside-diphosphate kinase (ATP:UDP), EC 2.7.4.6
   ATP + UDP ⇌ ADP + UTP  (cytosol)
   Genes: EOLJMFIJ_01822 or EOLJMFIJ_03870

93. Nucleoside triphosphate pyrophosphorylase (utp), EC 3.6.1.8, 3.6.1.9
   H2O + UTP → H+ + Diphosphate + UMP  (cytosol)
   Genes: EOLJMFIJ_00029 or EOLJMFIJ_04440

94. Ribonucleoside triphosphate reductase  UTP, EC 1.17.4.2
   Reduced thioredoxin + UTP → DUTP + H2O + Oxidized thioredoxin  (cytosol)
   Genes: EOLJMFIJ_04236

95. Ribonucleoside-triphosphate reductase (UTP) (flavodoxin)
   Flavodoxin (reduced) - obsolete + UTP → DUTP + Flavodoxin (oxidized) - obsolete + H2O  (cytosol)
   Genes: EOLJMFIJ_03709 or (EOLJMFIJ_00390 and EOLJMFIJ_03709) or (EOLJMFIJ_03338 and EOLJMFIJ_03709) or (EOLJMFIJ_00390 and EOLJMFIJ_03709 and EOLJMFIJ_03710 and EOLJMFIJ_04502) or (EOLJMFIJ_03338 and EOLJMFIJ_03709 and EOLJMFIJ_03710 and EOLJMFIJ_04502)

96. Nicotinate-nucleotide adenylyltransferase, EC 2.7.7.1, 2.7.7.18
   ATP + H+ + Nicotinate D-ribonucleotide ⇌ Deamino-NAD+ + Diphosphate  (cytosol)
   Genes: EOLJMFIJ_03304

97. 5'-nucleotidase (XMP), EC 3.1.3.5
   H2O + Xanthosine 5'-phosphate → Phosphate + Xanthosine  (periplasm)
   Genes: EOLJMFIJ_01827 or EOLJMFIJ_04298

98. 5'-nucleotidase (IMP), EC 3.1.3.5, 3.1.3.99
   H2O + IMP → Inosine + Phosphate  (periplasm)
   Genes: EOLJMFIJ_01827 or EOLJMFIJ_04298

99. 5'-nucleotidase (dIMP) (periplasm)
   DIMP C10H12N4O7P + H2O → Deoxyinosine + Phosphate  (periplasm)
   Genes: EOLJMFIJ_01827 or EOLJMFIJ_04298

100. 5'-nucleotidase (dUMP), EC 3.1.3.5, 3.1.3.89
   DUMP + H2O → Deoxyuridine + Phosphate  (periplasm)
   Genes: EOLJMFIJ_01827 or EOLJMFIJ_04298

101. 5'-nucleotidase (UMP), EC 3.1.3.5
   H2O + UMP → Phosphate + Uridine  (periplasm)
   Genes: EOLJMFIJ_01715 or EOLJMFIJ_01827 or EOLJMFIJ_04298

102. 5'-nucleotidase (dCMP), EC 3.1.3.5, 3.1.3.89
   DCMP + H2O → Deoxycytidine + Phosphate  (periplasm)
   Genes: EOLJMFIJ_01827 or EOLJMFIJ_04298

103. 5'-nucleotidase (CMP), EC 3.1.3.5, 3.1.3.91
   CMP + H2O → Cytidine + Phosphate  (cytosol)
   Genes: EOLJMFIJ_03329 or EOLJMFIJ_04418

104. Cytidine deaminase, EC 3.5.4.5
   Cytidine + H2O + H+ → Ammonium + Uridine  (cytosol)
   Genes: EOLJMFIJ_01414

105. ATP:cytidine 5'-phosphotransferase, EC 2.7.1.213, 2.7.1.48
   ATP + Cytidine → ADP + CMP + H+  (cytosol)
   Genes: EOLJMFIJ_01481

106. Cytidine kinase (GTP), EC 2.7.1.213, 2.7.1.48
   Cytidine + GTP → CMP + GDP + H+  (cytosol)
   Genes: EOLJMFIJ_01481

107. 5'-nucleotidase (CMP), EC 3.1.3.5, 3.1.3.91
   CMP + H2O → Cytidine + Phosphate  (periplasm)
   Genes: EOLJMFIJ_01715 or EOLJMFIJ_01827 or EOLJMFIJ_04298

108. 5'-nucleotidase (dTMP), EC 3.1.3.35, 3.1.3.5, 3.1.3.89
   DTMP + H2O → Phosphate + Thymidine  (periplasm)
   Genes: EOLJMFIJ_01827 or EOLJMFIJ_04298

109. 5'-nucleotidase (dAMP), EC 3.1.3.5, 3.1.3.89
   DAMP + H2O → Deoxyadenosine + Phosphate  (periplasm)
   Genes: EOLJMFIJ_01827 or EOLJMFIJ_04298

110. 5'-nucleotidase (AMP), EC 3.1.3.5
   AMP + H2O → Adenosine + Phosphate  (cytosol)
   Genes: EOLJMFIJ_03329 or EOLJMFIJ_03523 or EOLJMFIJ_04418

111. Adenosine deaminase, EC 3.5.4.4
   Adenosine + H2O + H+ → Inosine + Ammonium  (cytosol)
   Genes: EOLJMFIJ_01065

112. Adenosine kinase, EC 2.7.1.20, 2.7.1.74
   Adenosine + ATP → ADP + AMP + H+  (cytosol)
   Genes: EOLJMFIJ_01822

113. 5'-nucleotidase (AMP), EC 3.1.3.5
   AMP + H2O → Adenosine + Phosphate  (periplasm)
   Genes: EOLJMFIJ_01715 or EOLJMFIJ_01827 or EOLJMFIJ_04298

114. 5'-nucleotidase (dGMP), EC 3.1.3.5, 3.1.3.89
   DGMP + H2O → Deoxyguanosine + Phosphate  (periplasm)
   Genes: EOLJMFIJ_01827 or EOLJMFIJ_04298

115. 5'-nucleotidase (GMP), EC 3.1.3.5
   GMP + H2O → Guanosine + Phosphate  (periplasm)
   Genes: EOLJMFIJ_01715 or EOLJMFIJ_01827 or EOLJMFIJ_04298

116. Nucleoside-triphosphatase (GTP), EC 3.6.1.15, 3.6.1.5, 3.6.5.1, 3.6.5.2, 3.6.5.3, 3.6.5.4, 3.6.5.5, 3.6.5.6
   GTP + H2O → GDP + H+ + Phosphate  (cytosol)
   Genes: EOLJMFIJ_01390 or EOLJMFIJ_02526 or EOLJMFIJ_02983 or EOLJMFIJ_03615 or EOLJMFIJ_04399 or EOLJMFIJ_04703 or EOLJMFIJ_04822 or (EOLJMFIJ_02983 and EOLJMFIJ_04553)

117. Nucleoside-triphosphatase (GTP) (periplasm), EC 3.6.1.15, 3.6.1.5, 3.6.5.1, 3.6.5.2, 3.6.5.3, 3.6.5.4, 3.6.5.5, 3.6.5.6
   GTP + H2O → GDP + H+ + Phosphate  (periplasm)

118. Nucleoside triphosphate pyrophosphorylase (gtp), EC 3.6.1.-, 3.6.1.8, 3.6.1.9
   GTP + H2O → GMP + H+ + Diphosphate  (cytosol)
   Genes: EOLJMFIJ_02837 or EOLJMFIJ_04440

119. Nucleoside triphosphate pyrophosphorylase (atp), EC 3.6.1.8, 3.6.1.9
   ATP + H2O → AMP + H+ + Diphosphate  (cytosol)
   Genes: EOLJMFIJ_00694 or EOLJMFIJ_04440

120. Nucleoside triphosphate tripolyhydrolase
   GTP + H2O → Guanosine + Inorganic triphosphate  (cytosol)
   Genes: EOLJMFIJ_02892

121. Pyruvate kinase(2), EC 2.7.1.40
   H+ + Phosphoenolpyruvate + UDP → Pyruvate + UTP  (cytosol)
   Genes: EOLJMFIJ_02150

122. Pyruvate kinase(3), EC 2.7.1.40
   GDP + H+ + Phosphoenolpyruvate → GTP + Pyruvate  (cytosol)
   Genes: EOLJMFIJ_02150

123. Ribonucleoside-diphosphate reductase (ADP), EC 1.17.4.1
   ADP + Reduced thioredoxin → DADP + H2O + Oxidized thioredoxin  (cytosol)
   Genes: EOLJMFIJ_01837 or EOLJMFIJ_04236 or EOLJMFIJ_04631 or (EOLJMFIJ_01350 and EOLJMFIJ_01351) or (EOLJMFIJ_04237 and EOLJMFIJ_04238) or (EOLJMFIJ_01350 and EOLJMFIJ_01351 and EOLJMFIJ_03928) or (EOLJMFIJ_01350 and EOLJMFIJ_01351 and EOLJMFIJ_04631)

124. Deoxyadenylate kinase, EC 2.7.4.11, 2.7.4.13, 2.7.4.3
   ATP + DAMP ⇌ ADP + DADP  (cytosol)
   Genes: EOLJMFIJ_01822

125. Nucleoside-diphosphate kinase (ATP:dADP), EC 2.7.4.6
   ATP + DADP ⇌ ADP + DATP  (cytosol)
   Genes: EOLJMFIJ_01822 or EOLJMFIJ_03870

126. DATP amine hydrolysis (spontaneous)
   DATP + H2O + H+ → DITP(4-) + Ammonium  (cytosol)
   Genes: none (spontaneous)

127. Nucleoside-triphosphatase (dITP)
   DITP(4-) + H2O → DIDP; 2'-deoxyinosine-5'-diphosphate(3-) + H+ + Phosphate  (cytosol)
   Genes: EOLJMFIJ_02738

128. Nucleoside triphosphate pyrophosphorylase (ditp), EC 3.6.1.-, 3.6.1.66
   DITP(4-) + H2O → DIMP C10H12N4O7P + H+ + Diphosphate  (cytosol)
   Genes: EOLJMFIJ_00331

129. 5'-nucleotidase (dIMP)
   DIMP C10H12N4O7P + H2O → Deoxyinosine + Phosphate  (cytosol)
   Genes: EOLJMFIJ_01310 or EOLJMFIJ_03523 or EOLJMFIJ_04418

130. Nucleoside triphosphate pyrophosphorylase (datp), EC 3.6.1.19, 3.6.1.9
   DATP + H2O → DAMP + H+ + Diphosphate  (cytosol)
   Genes: EOLJMFIJ_02140 or EOLJMFIJ_04440

131. 5'-nucleotidase (dAMP), EC 3.1.3.5, 3.1.3.89
   DAMP + H2O → Deoxyadenosine + Phosphate  (cytosol)
   Genes: EOLJMFIJ_01310 or EOLJMFIJ_04418

132. Deoxyadenosine deaminase, EC 3.5.4.4
   Deoxyadenosine + H2O + H+ → Deoxyinosine + Ammonium  (cytosol)
   Genes: EOLJMFIJ_01065

133. Ribonucleoside-diphosphate reductase (ADP) (glutaredoxin)
   ADP + Glutaredoxin (reduced) → DADP + Glutaredoxin (oxidized) + H2O  (cytosol)
   Genes: EOLJMFIJ_04238 or (EOLJMFIJ_00619 and EOLJMFIJ_04238) or (EOLJMFIJ_01033 and EOLJMFIJ_04238) or (EOLJMFIJ_02544 and EOLJMFIJ_04238) or (EOLJMFIJ_04237 and EOLJMFIJ_04238) or (EOLJMFIJ_00619 and EOLJMFIJ_04237 and EOLJMFIJ_04238) or (EOLJMFIJ_01033 and EOLJMFIJ_04237 and EOLJMFIJ_04238) or (EOLJMFIJ_02544 and EOLJMFIJ_04237 and EOLJMFIJ_04238)

134. Ribonucleoside-diphosphate reductase (GDP), EC 1.17.4.1
   GDP + Reduced thioredoxin → DGDP + H2O + Oxidized thioredoxin  (cytosol)
   Genes: EOLJMFIJ_01837 or EOLJMFIJ_04236 or EOLJMFIJ_04631 or (EOLJMFIJ_01350 and EOLJMFIJ_01351) or (EOLJMFIJ_04237 and EOLJMFIJ_04238) or (EOLJMFIJ_01350 and EOLJMFIJ_01351 and EOLJMFIJ_03928) or (EOLJMFIJ_01350 and EOLJMFIJ_01351 and EOLJMFIJ_04631)

135. Deoxyguanylate kinase (dGMP:ATP), EC 2.7.4.12, 2.7.4.13, 2.7.4.8
   ATP + DGMP ⇌ ADP + DGDP  (cytosol)
   Genes: EOLJMFIJ_02579

136. Nucleoside-diphosphate kinase (ATP:dGDP), EC 2.7.4.6
   ATP + DGDP ⇌ ADP + DGTP  (cytosol)
   Genes: EOLJMFIJ_01822 or EOLJMFIJ_03870

137. Nucleoside triphosphate pyrophosphorylase (dgtp), EC 3.6.1.-, 3.6.1.19, 3.6.1.9
   DGTP + H2O → DGMP + H+ + Diphosphate  (cytosol)
   Genes: EOLJMFIJ_02837 or EOLJMFIJ_04440

138. 5'-nucleotidase (dGMP), EC 3.1.3.5, 3.1.3.89
   DGMP + H2O → Deoxyguanosine + Phosphate  (cytosol)
   Genes: EOLJMFIJ_01310 or EOLJMFIJ_03523 or EOLJMFIJ_04418

139. Nucleoside triphosphate tripolyhydrolase, EC 3.1.5.1
   DGTP + H2O → Deoxyguanosine + Inorganic triphosphate  (cytosol)
   Genes: EOLJMFIJ_02892

140. Ribonucleoside-diphosphate reductase (GDP) (glutaredoxin)
   GDP + Glutaredoxin (reduced) → DGDP + Glutaredoxin (oxidized) + H2O  (cytosol)
   Genes: EOLJMFIJ_04238 or (EOLJMFIJ_00619 and EOLJMFIJ_04238) or (EOLJMFIJ_01033 and EOLJMFIJ_04238) or (EOLJMFIJ_02544 and EOLJMFIJ_04238) or (EOLJMFIJ_04237 and EOLJMFIJ_04238) or (EOLJMFIJ_00619 and EOLJMFIJ_04237 and EOLJMFIJ_04238) or (EOLJMFIJ_01033 and EOLJMFIJ_04237 and EOLJMFIJ_04238) or (EOLJMFIJ_02544 and EOLJMFIJ_04237 and EOLJMFIJ_04238)

141. Ribonucleoside-diphosphate reductase (UDP), EC 1.17.4.1
   Reduced thioredoxin + UDP → DUDP + H2O + Oxidized thioredoxin  (cytosol)
   Genes: EOLJMFIJ_01837 or EOLJMFIJ_04236 or EOLJMFIJ_04631 or (EOLJMFIJ_01350 and EOLJMFIJ_01351) or (EOLJMFIJ_04237 and EOLJMFIJ_04238) or (EOLJMFIJ_01350 and EOLJMFIJ_01351 and EOLJMFIJ_03928) or (EOLJMFIJ_01350 and EOLJMFIJ_01351 and EOLJMFIJ_04631)

142. Ribonucleoside-diphosphate reductase (UDP) (glutaredoxin)
   Glutaredoxin (reduced) + UDP → DUDP + Glutaredoxin (oxidized) + H2O  (cytosol)
   Genes: EOLJMFIJ_04238 or (EOLJMFIJ_00619 and EOLJMFIJ_04238) or (EOLJMFIJ_01033 and EOLJMFIJ_04238) or (EOLJMFIJ_02544 and EOLJMFIJ_04238) or (EOLJMFIJ_04237 and EOLJMFIJ_04238) or (EOLJMFIJ_00619 and EOLJMFIJ_04237 and EOLJMFIJ_04238) or (EOLJMFIJ_01033 and EOLJMFIJ_04237 and EOLJMFIJ_04238) or (EOLJMFIJ_02544 and EOLJMFIJ_04237 and EOLJMFIJ_04238)

143. Ribonucleoside triphosphate reductase  ATP, EC 1.17.4.2
   ATP + Reduced thioredoxin → DATP + H2O + Oxidized thioredoxin  (cytosol)
   Genes: EOLJMFIJ_04236

144. Ribonucleoside-triphosphate reductase (ATP) (flavodoxin)
   ATP + Flavodoxin (reduced) - obsolete → DATP + Flavodoxin (oxidized) - obsolete + H2O  (cytosol)
   Genes: EOLJMFIJ_03709 or (EOLJMFIJ_00390 and EOLJMFIJ_03709) or (EOLJMFIJ_03338 and EOLJMFIJ_03709) or (EOLJMFIJ_00390 and EOLJMFIJ_03709 and EOLJMFIJ_03710 and EOLJMFIJ_04502) or (EOLJMFIJ_03338 and EOLJMFIJ_03709 and EOLJMFIJ_03710 and EOLJMFIJ_04502)

145. Ribonucleoside triphosphate reductase  GTP, EC 1.17.4.2
   GTP + Reduced thioredoxin → DGTP + H2O + Oxidized thioredoxin  (cytosol)
   Genes: EOLJMFIJ_04236

146. Ribonucleoside-triphosphate reductase (GTP) (flavodoxin)
   Flavodoxin (reduced) - obsolete + GTP → DGTP + Flavodoxin (oxidized) - obsolete + H2O  (cytosol)
   Genes: EOLJMFIJ_03709 or (EOLJMFIJ_00390 and EOLJMFIJ_03709) or (EOLJMFIJ_03338 and EOLJMFIJ_03709) or (EOLJMFIJ_00390 and EOLJMFIJ_03709 and EOLJMFIJ_03710 and EOLJMFIJ_04502) or (EOLJMFIJ_03338 and EOLJMFIJ_03709 and EOLJMFIJ_03710 and EOLJMFIJ_04502)